A KEGG organism pathway
Organism: Blattabacterium sp. (Blattella germanica) Bge (Prokaryotes > Bacteria > Bacteroidota > Blattabacterium)
Genes are placed on KEGG's reference pathway by orthology. The organism may not use every step.

Genes
* secY (BLBBGE_256): preprotein translocase subunit SecY [K03076]
* BLBBGE_173: hypothetical protein BLBBGE_173 [K03073]
* BLBBGE_204: hypothetical protein BLBBGE_204 [K03075]
* secDF (BLBBGE_095): bifunctional preprotein translocase subunit SecD/SecF [K12257]
* yacJ (BLBBGE_197): preprotein translocase subunit YajC [K03210]
* yidC (BLBBGE_220): putative inner membrane protein translocase component YidC [K03217]
* secA (BLBBGE_054): preprotein translocase subunit SecA [K03070; EC 7.4.2.8]
* ffh (BLBBGE_457): signal recognition particle protein [K03106; EC 3.6.5.4]
* ffs (BLBBGE_218): signal recognition particle RNA [K01983]
* ftsY (BLBBGE_529): cell division protein FtsY [K03110]
* tatB (BLBBGE_604): putative Sec-independent protein translocase [K03116]
* tatA (BLBBGE_094): putative Sec-independent-protein-translocase protein TatA/E [K03116]
* tatC (BLBBGE_400): Sec-independent protein translocase protein TatC [K03118]
* lepB (BLBBGE_550): signal peptidase I [K03100; EC 3.4.21.89]
* lspA (BLBBGE_166): signal peptidase II [K03101; EC 3.4.23.36]

Name of this pathway: Protein export - Blattabacterium sp. (Blattella germanica) Bge
KEGG pathway bbl03060
Class: Genetic Information Processing > Folding, sorting and degradation
